adenosine ribonucleotides de novo biosynthesis in Fusobacterium mortiferum ATCC 9817
Subsystem of Generated by homology with MetaCyc database (JunGeng/Microbiota-D3), a genome-scale metabolic model of Fusobacterium mortiferum ATCC 9817. It holds 3 reactions and 3 genes.

1. adenylosuccinate synthetase;adenylosuccinate synthase, EC 6.3.4.4
   GTP + IMP + L-aspartate → adenylo-succinate + GDP + 2 H+ + phosphate  (system)
   Genes: C4N19_RS04280

2. adenylosuccinate lyase, EC 4.3.2.2
   adenylo-succinate ⇌ AMP + fumarate  (system)
   Genes: purB

3. adenylate kinase;AMP kinase, EC 2.7.4.3
   AMP + ATP ⇌ 2 ADP  (system)
   Genes: C4N19_RS02010

Genes: purB, C4N19_RS04280, C4N19_RS02010